model_updatedBiggDatabase (BioSystemsUM/bit-analysis): Transport (part 2 of 3)
Organism: an organism or community that the file does not name
459 reactions and 39 genes.
The model file names no subsystems; reactions are grouped by the subsystem or pathway that their identifiers have in BiGG, VMH, KEGG or MetaCyc, so a group may be only a fragment of its pathway.

reaction | equation | compartment | EC | gene rule | PMID
TUNGSabcpp__cytop: atp c+h2o c+tungs p→adp c+h c+pi c+tungs c | tungs p Tungstate [periplasm] + atp c ATP C10H12N5O13P3 [cytosol] + h2o c H2O H2O [cytosol] -> pi c Phosphate [cytosol] + adp c ADP C10H12N5O10P2 [cytosol] + h c H+ [cytosol] + tungs c Tungstate [cytosol] | several | 3.6.3.55 | - | -
EX_fe3_e__cytop: fe3_e⇌ | fe3 e Iron (Fe3+) [extracellular space] <-> fe3_e_Iron (Fe3+)_Fe [outside] | several | - | - | -
DIPEPabc14__cytop: atp c+h2o c+gly pro L e→adp c+h c+pi c+gly pro L c | gly pro L e Gly pro L C7H12N2O3 [extracellular space] + atp c ATP C10H12N5O13P3 [cytosol] + h2o c H2O H2O [cytosol] -> pi c Phosphate [cytosol] + adp c ADP C10H12N5O10P2 [cytosol] + h c H+ [cytosol] + gly pro L c Gly pro L C7H12N2O3 [cytosol] | several | - | WP_004572910 | -
DIPEPabc8__cytop: atp c+h2o c+gly asn L e→adp c+h c+pi c+gly asn L c | gly asn L e Gly asn L C6H11N3O4 [extracellular space] + atp c ATP C10H12N5O13P3 [cytosol] + h2o c H2O H2O [cytosol] -> pi c Phosphate [cytosol] + gly asn L c Gly asn L C6H11N3O4 [cytosol] + adp c ADP C10H12N5O10P2 [cytosol] + h c H+ [cytosol] | several | - | WP_004572910 | -
LTAGNACT__cytop: uacgam c+LTA w→h c+udp c+LTAglcnac w | uacgam c UDP-N-acetyl-D-glucosamine [cytosol] + LTA w Lipoteichoic acid; 1,2-diacyl-3-O-[6-O-(sn-glycerol phospho)n-(sn-glycerol phospho)-(beta-D-glucopyranosyl-(1->6)-O-beta-D-glucopyranosyl)]-sn-glycerol [wildtype staph aureus] -> h c H+ [cytosol] + LTAglcnac w 1,2-diacyl-3-O-[6-O-(2-O-N-acetyl-alpha-D-glucosamine-sn-glycerol phospho)n-(sn-glycerol phospho)-(beta-D-glucopyranosyl-(1->6)-O-beta-D-glucopyranosyl)]-sn-glycerol [wildtype staph aureus] + udp c UDP C9H11N2O12P2 [cytosol] | several | - | - | -
EX_dhap_e__cytop: dhap_e⇌ | dhap e Dihydroxyacetone phosphate [extracellular space] -> dhap_e_Dihydroxyacetone phosphate_C3H5O6P [outside] | several | - | - | -
PS181abcpp__cytop: atp c+h2o c+ps181 c→adp c+h c+pi c+ps181 p | ps181 c Phosphatidylserine (dioctadec-11-enoyl, n-C18:1) [cytosol] + atp c ATP C10H12N5O13P3 [cytosol] + h2o c H2O H2O [cytosol] -> pi c Phosphate [cytosol] + adp c ADP C10H12N5O10P2 [cytosol] + h c H+ [cytosol] + ps181 p Phosphatidylserine (dioctadec-11-enoyl, n-C18:1) [periplasm] | several | - | WP_004090317 or WP_004089264 | -
SULabcpp__cytop: atp c+h2o c+so4 p→adp c+h c+pi c+so4 c | so4 p Sulfate [periplasm] + atp c ATP C10H12N5O13P3 [cytosol] + h2o c H2O H2O [cytosol] -> pi c Phosphate [cytosol] + adp c ADP C10H12N5O10P2 [cytosol] + h c H+ [cytosol] + so4 c Sulfate [cytosol] | several | 3.6.3.25 | - | -
EX_glyc3p_e__cytop: glyc3p_e⇌ | glyc3p e Glycerol 3-phosphate [extracellular space] -> glyc3p_e_Glycerol 3-phosphate_C3H7O6P [outside] | several | - | - | -
EX_arbt_e__cytop: arbt_e⇌ | arbt e Arbutin C12H16O7 [extracellular space] -> arbt_e_Arbutin C12H16O7_C12H16O7 [outside] | several | - | - | -
BUTACP_Et__cytop: butACP e⇌butACP c | butACP e Butyryl-ACP (n-C4:0ACP) [extracellular space] <-> butACP c Butyryl-ACP (n-C4:0ACP) [cytosol] | several | - | - | -
MOBDabc__cytop: atp c+h2o c+mobd e→adp c+h c+mobd c+pi c | mobd e Molybdate [extracellular space] + atp c ATP C10H12N5O13P3 [cytosol] + h2o c H2O H2O [cytosol] -> pi c Phosphate [cytosol] + adp c ADP C10H12N5O10P2 [cytosol] + h c H+ [cytosol] + mobd c Molybdate [cytosol] | several | 3.6.3.29 | - | -
INOST_Et__cytop: inost e⇌inost c | inost e Myo-Inositol [extracellular space] <-> inost c Myo-Inositol [cytosol] | several | - | - | -
CH4t__cytop: ch4 e⇌ch4 c | ch4 e Methane [extracellular space] <-> ch4 c Methane [cytosol] | several | - | - | -
ACGApts__cytop: pep c+acgam e→acgam6p c+pyr c | acgam e N-Acetyl-D-glucosamine [extracellular space] + pep c Phosphoenolpyruvate [cytosol] -> pyr c Pyruvate [cytosol] + acgam6p c N-Acetyl-D-glucosamine 6-phosphate [cytosol] | several | - | - | -
EX_ppa_e__cytop: ppa_e⇌ | ppa e Propionate (n-C3:0) [extracellular space] -> ppa_e_Propionate (n-C3:0)_C3H5O2 [outside] | several | - | - | -
CA2abc__cytop: atp c+h2o c+ca2 e→adp c+ca2 c+h c+pi c | ca2 e Calcium [extracellular space] + atp c ATP C10H12N5O13P3 [cytosol] + h2o c H2O H2O [cytosol] -> pi c Phosphate [cytosol] + adp c ADP C10H12N5O10P2 [cytosol] + h c H+ [cytosol] + ca2 c Calcium [cytosol] | several | 3.6.3.8 | - | -
CA2abc1pp__cytop: atp c+ca2 c+h2o c→adp c+h c+pi c+ca2 p | ca2 c Calcium [cytosol] + atp c ATP C10H12N5O13P3 [cytosol] + h2o c H2O H2O [cytosol] -> pi c Phosphate [cytosol] + adp c ADP C10H12N5O10P2 [cytosol] + h c H+ [cytosol] + ca2 p Calcium [periplasm] | several | 3.6.3.8 | - | -
GTHRDt2_1__cytop: atp c+h2o c+gthrd e→adp c+gthrd c+h c+pi c | atp c ATP C10H12N5O13P3 [cytosol] + h2o c H2O H2O [cytosol] + gthrd e Reduced glutathione [extracellular space] -> pi c Phosphate [cytosol] + adp c ADP C10H12N5O10P2 [cytosol] + h c H+ [cytosol] + gthrd c Reduced glutathione [cytosol] | several | - | WP_004087507 or WP_004088477 or WP_004084642 or WP_004089270 or WP_004089219 or WP_004091068 or WP_004090576 or WP_011097998 or WP_004089063 or WP_004089839 | -
St__cytop: s e⇌s c | s e Sulfur [extracellular space] <-> s c Sulfur [cytosol] | several | - | - | -
ACGLUtd__cytop: acglu c⇌acglu e | acglu c N-Acetyl-L-glutamate [cytosol] <-> acglu e N-Acetyl-L-glutamate [extracellular space] | several | - | - | -
AMDGLCt__cytop: amdglc e⇌amdglc c | amdglc e Alpha-Methyl-D-glucoside [extracellular space] <-> amdglc c Alpha-Methyl-D-glucoside [cytosol] | several | - | - | -
PG161abcpp__cytop: atp c+h2o c+pg161 c→adp c+h c+pi c+pg161 p | pg161 c Phosphatidylglycerol (dihexadec-9-enoyl, n-C16:1) [cytosol] + atp c ATP C10H12N5O13P3 [cytosol] + h2o c H2O H2O [cytosol] -> pi c Phosphate [cytosol] + adp c ADP C10H12N5O10P2 [cytosol] + pg161 p Phosphatidylglycerol (dihexadec-9-enoyl, n-C16:1) [periplasm] + h c H+ [cytosol] | several | - | WP_004090317 or WP_004089264 | -
PS161abcpp__cytop: atp c+h2o c+ps161 c→adp c+h c+pi c+ps161 p | ps161 c Phosphatidylserine (dihexadec-9-enoyl, n-C16:1) [cytosol] + atp c ATP C10H12N5O13P3 [cytosol] + h2o c H2O H2O [cytosol] -> pi c Phosphate [cytosol] + adp c ADP C10H12N5O10P2 [cytosol] + h c H+ [cytosol] + ps161 p Phosphatidylserine (dihexadec-9-enoyl, n-C16:1) [periplasm] | several | - | WP_004090317 or WP_004089264 | -
ACGAptsw__cytop: pep c+acgam w→acgam6p c+pyr c | pep c Phosphoenolpyruvate [cytosol] + acgam w N-Acetyl-D-glucosamine [wildtype staph aureus] -> pyr c Pyruvate [cytosol] + acgam6p c N-Acetyl-D-glucosamine 6-phosphate [cytosol] | several | - | - | -
EX_sucr_e__cytop: sucr_e⇌ | sucr e Sucrose C12H22O11 [extracellular space] -> sucr_e_Sucrose C12H22O11_C12H22O11 [outside] | several | - | - | -
PS141abcpp__cytop: atp c+h2o c+ps141 c→adp c+h c+pi c+ps141 p | ps141 c Phosphatidylserine (ditetradec-7-enoyl, n-C14:1) [cytosol] + atp c ATP C10H12N5O13P3 [cytosol] + h2o c H2O H2O [cytosol] -> pi c Phosphate [cytosol] + ps141 p Phosphatidylserine (ditetradec-7-enoyl, n-C14:1) [periplasm] + adp c ADP C10H12N5O10P2 [cytosol] + h c H+ [cytosol] | several | - | WP_004090317 or WP_004089264 | -
H2Ot__cytop: h2o e⇌h2o c | h2o e H2O H2O [extracellular space] <-> h2o c H2O H2O [cytosol] | several | - | - | -
TARTR_L_Et__cytop: tartr L e⇌tartr L c | tartr L e L-tartrate [extracellular space] <-> tartr L c L-tartrate [cytosol] | several | - | - | -
EX_raffin_e__cytop: raffin_e⇌ | raffin e Raffinose C18H32O16 [extracellular space] -> raffin_e_Raffinose C18H32O16_C18H32O16 [outside] | several | - | - | -
ZNabc__cytop: atp c+h2o c+zn2 e→adp c+h c+pi c+zn2 c | zn2 e Zinc [extracellular space] + atp c ATP C10H12N5O13P3 [cytosol] + h2o c H2O H2O [cytosol] -> pi c Phosphate [cytosol] + adp c ADP C10H12N5O10P2 [cytosol] + h c H+ [cytosol] + zn2 c Zinc [cytosol] | several | 3.6.3.5 | - | -
OXAt_1__cytop: oxa e⇌oxa c | oxa e Oxalate [extracellular space] <-> oxa c Oxalate [cytosol] | several | - | - | -
r0963__cytop: fol e→fol c | fol e Folate [extracellular space] -> fol c Folate [cytosol] | several | - | - | -
EX_aglaa_e__cytop: aglaa_e⇌ | aglaa e L-Ala-gamma-D-Glu-L-lys-D-Ala (Extracellular) [extracellular space] -> aglaa_e_L-Ala-gamma-D-Glu-L-lys-D-Ala (Extracellular)_C85H143N11O20P2 [outside] | several | - | - | -
EX_kdo2lipid4b_e__cytop: kdo2lipid4b_e⇌ | kdo2lipid4b e KDO(2)-lipid IV(B) [extracellular space] -> kdo2lipid4b_e_KDO(2)-lipid IV(B)_C70H122N2O35P2 [outside] | several | - | - | -
PA120abcpp__cytop: atp c+h2o c+pa120 c→adp c+h c+pi c+pa120 p | pa120 c 1,2-didodecanoyl-sn-glycerol 3-phosphate [cytosol] + atp c ATP C10H12N5O13P3 [cytosol] + h2o c H2O H2O [cytosol] -> pi c Phosphate [cytosol] + adp c ADP C10H12N5O10P2 [cytosol] + h c H+ [cytosol] + pa120 p 1,2-didodecanoyl-sn-glycerol 3-phosphate [periplasm] | several | - | WP_004090317 or WP_004089264 | -
GM1LIPAabcpp__cytop: atp c+h2o c+hghhlipa c→adp c+h c+pi c+hghhlipa p | hghhlipa c Heptosyl-glucosyl-heptosyl-heptosyl-kdo2-lipidA [cytosol] + atp c ATP C10H12N5O13P3 [cytosol] + h2o c H2O H2O [cytosol] -> pi c Phosphate [cytosol] + adp c ADP C10H12N5O10P2 [cytosol] + h c H+ [cytosol] + hghhlipa p Heptosyl-glucosyl-heptosyl-heptosyl-kdo2-lipidA [periplasm] | several | - | WP_004090317 or WP_004089264 | -
EX_gly_asp__L_e__cytop: gly asp L e⇌ | gly asp L e Gly asp L C6H9N2O5 [extracellular space] -> gly_asp__L_e_Gly asp L C6H9N2O5_C6H9N2O5 [outside] | several | - | - | -
GLYALDt__cytop: glyald e⇌glyald c | glyald e D-Glyceraldehyde [extracellular space] <-> glyald c D-Glyceraldehyde [cytosol] | several | - | WP_004088277 | -
PG141abcpp__cytop: atp c+h2o c+pg141 c→adp c+h c+pi c+pg141 p | pg141 c Phosphatidylglycerol (ditetradec-7-enoyl, n-C14:1) [cytosol] + atp c ATP C10H12N5O13P3 [cytosol] + h2o c H2O H2O [cytosol] -> pi c Phosphate [cytosol] + adp c ADP C10H12N5O10P2 [cytosol] + h c H+ [cytosol] + pg141 p Phosphatidylglycerol (ditetradec-7-enoyl, n-C14:1) [periplasm] | several | - | WP_004090317 or WP_004089264 | -
EX_3httdca_e__cytop: 3httdca_e⇌ | 3httdca e 3-hydroxy tetradecanoate (n-C14:0) [extracellular space] -> 3httdca_e_3-hydroxy tetradecanoate (n-C14:0)_C14H27O3 [outside] | several | - | - | -
PGP160abcpp__cytop: atp c+h2o c+pgp160 c→adp c+h c+pi c+pgp160 p | pgp160 c Phosphatidylglycerophosphate (dihexadecanoyl, n-C16:0) [cytosol] + atp c ATP C10H12N5O13P3 [cytosol] + h2o c H2O H2O [cytosol] -> pi c Phosphate [cytosol] + adp c ADP C10H12N5O10P2 [cytosol] + h c H+ [cytosol] + pgp160 p Phosphatidylglycerophosphate (dihexadecanoyl, n-C16:0) [periplasm] | several | - | WP_004090317 or WP_004089264 | -
EX_chols_e__cytop: chols_e⇌ | chols e Choline sulfate [extracellular space] -> chols_e_Choline sulfate_C5H13NO4S [outside] | several | - | - | -
EX_hdca_e__cytop: hdca_e⇌ | hdca e Hexadecanoate (n-C16:0) [extracellular space] -> hdca_e_Hexadecanoate (n-C16:0)_C16H31O2 [outside] | several | - | - | - Closed in the default model.
PGP180abcpp__cytop: atp c+h2o c+pgp180 c→adp c+h c+pi c+pgp180 p | pgp180 c Phosphatidylglycerophosphate (dioctadecanoyl, n-C18:0) [cytosol] + atp c ATP C10H12N5O13P3 [cytosol] + h2o c H2O H2O [cytosol] -> pi c Phosphate [cytosol] + adp c ADP C10H12N5O10P2 [cytosol] + h c H+ [cytosol] + pgp180 p Phosphatidylglycerophosphate (dioctadecanoyl, n-C18:0) [periplasm] | several | - | WP_004090317 or WP_004089264 | -
EX_v4_e__cytop: v4_e⇌ | v4 e Vanadium(IV) [extracellular space] -> v4 e Vanadium(IV) V [outside] | several | - | - | -
HYXNt__cytop: hxan e⇌hxan c | hxan e Hypoxanthine [extracellular space] <-> hxan c Hypoxanthine [cytosol] | several | - | - | -
ALALEUt__cytop: atp c+h2o c+ala leu e→adp c+h c+pi c+ala leu c | ala leu e Ala-Leu [extracellular space] + atp c ATP C10H12N5O13P3 [cytosol] + h2o c H2O H2O [cytosol] -> pi c Phosphate [cytosol] + adp c ADP C10H12N5O10P2 [cytosol] + h c H+ [cytosol] + ala leu c Ala-Leu [cytosol] | several | - | WP_004572910 | -
PNTOte__cytop: pnto R e⇌pnto R c | pnto R e (R)-Pantothenate [extracellular space] <-> pnto R c (R)-Pantothenate [cytosol] | several | - | - | -
SERGLUGLNtr__cytop: atp c+h2o c+serglugly e→adp c+h c+pi c+serglugly c | serglugly e Serine-glutamine-glycine tripeptide [extracellular space] + atp c ATP C10H12N5O13P3 [cytosol] + h2o c H2O H2O [cytosol] -> pi c Phosphate [cytosol] + adp c ADP C10H12N5O10P2 [cytosol] + h c H+ [cytosol] + serglugly c Serine-glutamine-glycine tripeptide [cytosol] | several | - | WP_004572910 | -
UNK_CBL1DEGt__cytop: unknown cbl1deg e⇌unknown cbl1deg c | unknown cbl1deg e Unknown degradation product of cbl1 for adocbl-HBI synthesis [extracellular space] <-> unknown cbl1deg c Unknown degradation product of cbl1 for adocbl-HBI synthesis [cytosol] | several | - | - | -
ACTNdiff__cytop: actn R e⇌actn R c | actn R e R Acetoin C4H8O2 [extracellular space] <-> actn R c R Acetoin C4H8O2 [cytosol] | several | - | - | -
PA180abcpp__cytop: atp c+h2o c+pa180 c→adp c+h c+pi c+pa180 p | atp c ATP C10H12N5O13P3 [cytosol] + h2o c H2O H2O [cytosol] + pa180 c 1,2-dioctadecanoyl-sn-glycerol 3-phosphate [cytosol] -> pi c Phosphate [cytosol] + adp c ADP C10H12N5O10P2 [cytosol] + h c H+ [cytosol] + pa180 p 1,2-dioctadecanoyl-sn-glycerol 3-phosphate [periplasm] | several | - | WP_004090317 or WP_004089264 | -
THMabc__cytop: atp c+h2o c+thm e→adp c+h c+pi c+thm c | atp c ATP C10H12N5O13P3 [cytosol] + h2o c H2O H2O [cytosol] + thm e Thiamin [extracellular space] -> pi c Phosphate [cytosol] + adp c ADP C10H12N5O10P2 [cytosol] + h c H+ [cytosol] + thm c Thiamin [cytosol] | several | - | - | -
GLYCt__cytop: glyc c⇌glyc e | glyc c Glycerol [cytosol] <-> glyc e Glycerol [extracellular space] | several | - | WP_004088277 | -
DIPEPabc1__cytop: atp c+h2o c+ala L asp L e→adp c+h c+pi c+ala L asp L c | atp c ATP C10H12N5O13P3 [cytosol] + h2o c H2O H2O [cytosol] + ala L asp L e Ala L asp L C7H11N2O5 [extracellular space] -> pi c Phosphate [cytosol] + adp c ADP C10H12N5O10P2 [cytosol] + h c H+ [cytosol] + ala L asp L c Ala L asp L C7H11N2O5 [cytosol] | several | - | WP_004572910 | -
4HBAt__cytop: 4hba e⇌4hba c | 4hba e 4-Hydroxy-benzyl alcohol [extracellular space] <-> 4hba c 4-Hydroxy-benzyl alcohol [cytosol] | several | - | - | -
DM_4hba_c__cytop: 4hba_c⇌ | 4hba c 4-Hydroxy-benzyl alcohol [cytosol] -> 4hba_c_4-Hydroxy-benzyl alcohol_C7H8O2 [outside] | several | - | - | -
ACGALtr__cytop: acgal c⇌acgal e | acgal c N-Acetyl-D-galactosamine [cytosol] <-> acgal e N-Acetyl-D-galactosamine [extracellular space] | several | - | - | -
HMPPtr__cytop: atp c+h2o c+4ahmmp e→4ahmmp c+adp c+h c+pi c | 4ahmmp e 4-Amino-5-hydroxymethyl-2-methylpyrimidine [extracellular space] + atp c ATP C10H12N5O13P3 [cytosol] + h2o c H2O H2O [cytosol] -> pi c Phosphate [cytosol] + 4ahmmp c 4-Amino-5-hydroxymethyl-2-methylpyrimidine [cytosol] + adp c ADP C10H12N5O10P2 [cytosol] + h c H+ [cytosol] | several | - | - | -
ISETACabcpp__cytop: atp c+h2o c+isetac p→adp c+h c+isetac c+pi c | isetac p Isethionic acid [periplasm] + atp c ATP C10H12N5O13P3 [cytosol] + h2o c H2O H2O [cytosol] -> pi c Phosphate [cytosol] + adp c ADP C10H12N5O10P2 [cytosol] + h c H+ [cytosol] + isetac c Isethionic acid [cytosol] | several | - | - | -
TYMte__cytop: tym c⇌tym e | tym c Tyramine [cytosol] <-> tym e Tyramine [extracellular space] | several | - | - | -
XNSPabc__cytop: atp c+h2o c+xsiderophore e→adp c+fe2 c+h c+pi c+xsiderophore c | xsiderophore e Xenosiderophore [extracellular space] + atp c ATP C10H12N5O13P3 [cytosol] + h2o c H2O H2O [cytosol] -> pi c Phosphate [cytosol] + adp c ADP C10H12N5O10P2 [cytosol] + h c H+ [cytosol] + xsiderophore c Xenosiderophore [cytosol] + fe2 c Fe2+ mitochondria [cytosol] | several | - | - | -
EX_fe2_e__cytop: fe2_e⇌ | fe2 e Fe2+ mitochondria [extracellular space] <-> fe2_e_Fe2+ mitochondria_Fe [outside] | several | - | - | -
GALCT_D_Et__cytop: galct D e⇌galct D c | galct D e D-Galactarate [extracellular space] <-> galct D c D-Galactarate [cytosol] | several | - | - | -
SK_apoACP_c__cytop: apoACP_c⇌ | apoACP c Apoprotein [acyl carrier protein] [cytosol] <-> apoACP_c_Apoprotein [acyl carrier protein]_RHO [outside] | several | - | - | -
CBL1HBIabc__cytop: atp c+h2o c+cbl1hbi e→adp c+h c+pi c+cbl1hbi c | cbl1hbi e Cob(I)alamin-HBI [extracellular space] + atp c ATP C10H12N5O13P3 [cytosol] + h2o c H2O H2O [cytosol] -> pi c Phosphate [cytosol] + adp c ADP C10H12N5O10P2 [cytosol] + h c H+ [cytosol] + cbl1hbi c Cob(I)alamin-HBI [cytosol] | several | - | - | -
EX_gm1lipb_e__cytop: gm1lipb_e⇌ | gm1lipb e 4-Amino-4-deoxy-L-arabinose modified core oligosaccharide lipid B (G. metallireducens, variant 1) [extracellular space] -> gm1lipb_e_4-Amino-4-deoxy-L-arabinose modified core oligosaccharide lipid B (G. metallireducens, variant 1)_C128H227N3O63P2 [outside] | several | - | - | -
EX_h2o_e__cytop: h2o_e⇌ | h2o e H2O H2O [extracellular space] <-> h2o_e_H2O H2O_H2O [outside] | several | - | - | -
EX_salcn_e__cytop: salcn_e⇌ | salcn e Salicin C13H18O7 [extracellular space] -> salcn_e_Salicin C13H18O7_C13H18O7 [outside] | several | - | - | -
EX_thym_e__cytop: thym_e⇌ | thym e Thymine C5H6N2O2 [extracellular space] -> thym_e_Thymine C5H6N2O2_C5H6N2O2 [outside] | several | - | - | -
Clt__cytop: cl e⇌cl c | cl e Chloride [extracellular space] <-> cl c Chloride [cytosol] | several | - | - | -
TSULabcpp__cytop: atp c+h2o c+tsul p→adp c+h c+pi c+tsul c | tsul p Thiosulfate [periplasm] + atp c ATP C10H12N5O13P3 [cytosol] + h2o c H2O H2O [cytosol] -> pi c Phosphate [cytosol] + adp c ADP C10H12N5O10P2 [cytosol] + h c H+ [cytosol] + tsul c Thiosulfate [cytosol] | several | 3.6.3.25 | - | -
PA140abcpp__cytop: atp c+h2o c+pa140 c→adp c+h c+pi c+pa140 p | pa140 c 1,2-ditetradecanoyl-sn-glycerol 3-phosphate [cytosol] + atp c ATP C10H12N5O13P3 [cytosol] + h2o c H2O H2O [cytosol] -> pi c Phosphate [cytosol] + adp c ADP C10H12N5O10P2 [cytosol] + h c H+ [cytosol] + pa140 p 1,2-ditetradecanoyl-sn-glycerol 3-phosphate [periplasm] | several | - | WP_004090317 or WP_004089264 | -
DIPEPabc10__cytop: atp c+h2o c+gly glu L e→adp c+h c+pi c+gly glu L c | gly_glu__L_e_Gly glu L C7H11N2O5 [extracellular space] + atp c ATP C10H12N5O13P3 [cytosol] + h2o c H2O H2O [cytosol] -> pi c Phosphate [cytosol] + adp c ADP C10H12N5O10P2 [cytosol] + h c H+ [cytosol] + gly glu L c Gly glu L C7H11N2O5 [cytosol] | several | - | WP_004572910 | -
SUCpts__cytop: pep c+sucr e→pyr c+suc6p c | sucr e Sucrose C12H22O11 [extracellular space] + pep c Phosphoenolpyruvate [cytosol] -> suc6p c Sucrose 6-phosphate [cytosol] + pyr c Pyruvate [cytosol] | several | - | - | -
GLYGLYGLNtr__cytop: atp c+h2o c+glyglygln e→adp c+h c+pi c+glyglygln c | atp c ATP C10H12N5O13P3 [cytosol] + h2o c H2O H2O [cytosol] + glyglygln e Glycine-glycine-glutamine tripeptide [extracellular space] -> pi c Phosphate [cytosol] + adp c ADP C10H12N5O10P2 [cytosol] + h c H+ [cytosol] + glyglygln c Glycine-glycine-glutamine tripeptide [cytosol] | several | - | WP_004572910 | -
EX_xylt_e__cytop: xylt_e⇌ | xylt e Xylitol C5H12O5 [extracellular space] -> xylt_e_Xylitol C5H12O5_C5H12O5 [outside] | several | - | - | -
PE180abcpp__cytop: atp c+h2o c+pe180 c→adp c+h c+pi c+pe180 p | pe180 c Phosphatidylethanolamine (dioctadecanoyl, n-C18:0) [cytosol] + atp c ATP C10H12N5O13P3 [cytosol] + h2o c H2O H2O [cytosol] -> pi c Phosphate [cytosol] + adp c ADP C10H12N5O10P2 [cytosol] + pe180 p Phosphatidylethanolamine (dioctadecanoyl, n-C18:0) [periplasm] + h c H+ [cytosol] | several | - | WP_004090317 or WP_004089264 | -
PE181abcpp__cytop: atp c+h2o c+pe181 c→adp c+h c+pi c+pe181 p | pe181 c Phosphatidylethanolamine (dioctadec-11-enoyl, n-C18:1) [cytosol] + atp c ATP C10H12N5O13P3 [cytosol] + h2o c H2O H2O [cytosol] -> pi c Phosphate [cytosol] + adp c ADP C10H12N5O10P2 [cytosol] + h c H+ [cytosol] + pe181 p Phosphatidylethanolamine (dioctadec-11-enoyl, n-C18:1) [periplasm] | several | - | WP_004090317 or WP_004089264 | -
ILEabcpp__cytop: atp c+h2o c+ile L p→adp c+h c+ile L c+pi c | atp c ATP C10H12N5O13P3 [cytosol] + h2o c H2O H2O [cytosol] + ile L p L-Isoleucine [periplasm] -> pi c Phosphate [cytosol] + adp c ADP C10H12N5O10P2 [cytosol] + h c H+ [cytosol] + ile L c L-Isoleucine [cytosol] | several | - | - | -
EX_pac_e__cytop: pac_e⇌ | pac e Phenylacetic acid [extracellular space] -> pac_e_Phenylacetic acid_C8H7O2 [outside] | several | - | - | -
BTDt_RR__cytop: btd RR c⇌btd RR e | btd_RR_c_ R R 2 3 Butanediol C4H10O2 [cytosol] <-> btd_RR_e_ R R 2 3 Butanediol C4H10O2 [extracellular space] | several | - | - | -
PA161abcpp__cytop: atp c+h2o c+pa161 c→adp c+h c+pi c+pa161 p | pa161 c 1,2-dihexadec-9-enoyl-sn-glycerol 3-phosphate [cytosol] + atp c ATP C10H12N5O13P3 [cytosol] + h2o c H2O H2O [cytosol] -> pi c Phosphate [cytosol] + adp c ADP C10H12N5O10P2 [cytosol] + h c H+ [cytosol] + pa161 p 1,2-dihexadec-9-enoyl-sn-glycerol 3-phosphate [periplasm] | several | - | WP_004090317 or WP_004089264 | -
MANpts__cytop: pep c+man e→man6p c+pyr c | man e D-Mannose [extracellular space] + pep c Phosphoenolpyruvate [cytosol] -> man6p c D-Mannose 6-phosphate [cytosol] + pyr c Pyruvate [cytosol] | several | - | - | -
DMSt__cytop: dms e⇌dms c | dms e Dimethyl sulfide [extracellular space] <-> dms c Dimethyl sulfide [cytosol] | several | - | - | -
EX_pheme_e__cytop: pheme_e⇌ | pheme e Protoheme C34H30FeN4O4 [extracellular space] -> pheme_e_Protoheme C34H30FeN4O4_C34H30FeN4O4 [outside] | several | - | - | -
EX_taur_e__cytop: taur_e⇌ | taur e Taurine C2H7NO3S [extracellular space] -> taur_e_Taurine C2H7NO3S_C2H7NO3S [outside] | several | - | - | -
EX_actn__R_e__cytop: actn R e⇌ | actn R e R Acetoin C4H8O2 [extracellular space] -> actn__R_e_ R Acetoin C4H8O2_C4H8O2 [outside] | several | - | - | -
LYX_L_Et__cytop: lyx L e⇌lyx L c | lyx L e L-Lyxose [extracellular space] <-> lyx L c L-Lyxose [cytosol] | several | - | - | -
ACMANApts__cytop: pep c+acmana e→acmanap c+pyr c | acmana e N-Acetyl-D-mannosamine [extracellular space] + pep c Phosphoenolpyruvate [cytosol] -> acmanap c N-Acetyl-D-mannosamine 6-phosphate [cytosol] + pyr c Pyruvate [cytosol] | several | - | - | -
GLXt__cytop: glx c⇌glx e | glx c Glyoxylate [cytosol] <-> glx e Glyoxylate [extracellular space] | several | - | - | -
EX_4hpro_LT_e__cytop: 4hpro LT e⇌ | 4hpro LT e Trans 4 Hydroxy L proline C5H9NO3 [extracellular space] -> 4hpro_LT_e_Trans 4 Hydroxy L proline C5H9NO3_C5H9NO3 [outside] | several | - | - | -
PG181abcpp__cytop: atp c+h2o c+pg181 c→adp c+h c+pi c+pg181 p | pg181 c Phosphatidylglycerol (dioctadec-11-enoyl, n-C18:1) [cytosol] + atp c ATP C10H12N5O13P3 [cytosol] + h2o c H2O H2O [cytosol] -> pi c Phosphate [cytosol] + adp c ADP C10H12N5O10P2 [cytosol] + h c H+ [cytosol] + pg181 p Phosphatidylglycerol (dioctadec-11-enoyl, n-C18:1) [periplasm] | several | - | WP_004090317 or WP_004089264 | -
EX_dcaACP_e__cytop: dcaACP_e⇌ | dcaACP e Decanoyl-ACP (n-C10:0ACP) [extracellular space] -> dcaACP_e_Decanoyl-ACP (n-C10:0ACP)_C21H39N2O8PRS [outside] | several | - | - | -
DIPEPabc13__cytop: atp c+h2o c+gly asp L e→adp c+h c+pi c+gly asp L c | gly asp L e Gly asp L C6H9N2O5 [extracellular space] + atp c ATP C10H12N5O13P3 [cytosol] + h2o c H2O H2O [cytosol] -> pi c Phosphate [cytosol] + adp c ADP C10H12N5O10P2 [cytosol] + h c H+ [cytosol] + gly asp L c Gly asp L C6H9N2O5 [cytosol] | several | - | WP_004572910 | -
PE140abcpp__cytop: atp c+h2o c+pe140 c→adp c+h c+pi c+pe140 p | pe140 c Phosphatidylethanolamine (ditetradecanoyl, n-C14:0) [cytosol] + atp c ATP C10H12N5O13P3 [cytosol] + h2o c H2O H2O [cytosol] -> pi c Phosphate [cytosol] + adp c ADP C10H12N5O10P2 [cytosol] + h c H+ [cytosol] + pe140 p Phosphatidylethanolamine (ditetradecanoyl, n-C14:0) [periplasm] | several | - | WP_004090317 or WP_004089264 | -
PS160abcpp__cytop: atp c+h2o c+ps160 c→adp c+h c+pi c+ps160 p | ps160 c Phosphatidylserine (dihexadecanoyl, n-C16:0) [cytosol] + atp c ATP C10H12N5O13P3 [cytosol] + h2o c H2O H2O [cytosol] -> pi c Phosphate [cytosol] + adp c ADP C10H12N5O10P2 [cytosol] + h c H+ [cytosol] + ps160 p Phosphatidylserine (dihexadecanoyl, n-C16:0) [periplasm] | several | - | WP_004090317 or WP_004089264 | -
ALAGLYtr__cytop: atp c+h2o c+alagly e→adp c+h c+pi c+alagly c | alagly e L-alanylglycine [extracellular space] + atp c ATP C10H12N5O13P3 [cytosol] + h2o c H2O H2O [cytosol] -> pi c Phosphate [cytosol] + adp c ADP C10H12N5O10P2 [cytosol] + h c H+ [cytosol] + alagly c L-alanylglycine [cytosol] | several | - | WP_004572910 | -
EX_acgam1p_e__cytop: acgam1p_e⇌ | acgam1p e N-Acetyl-D-glucosamine 1-phosphate [extracellular space] -> acgam1p_e_N-Acetyl-D-glucosamine 1-phosphate_C8H14NO9P [outside] | several | - | - | -
CBIabc__cytop: atp c+h2o c+cbi e→adp c+cbi c+h c+pi c | atp c ATP C10H12N5O13P3 [cytosol] + h2o c H2O H2O [cytosol] + cbi e Cobinamide [extracellular space] -> pi c Phosphate [cytosol] + adp c ADP C10H12N5O10P2 [cytosol] + h c H+ [cytosol] + cbi c Cobinamide [cytosol] | several | 3.6.3.33 | - | -
MEOHt2__cytop: meoh e⇌meoh c | meoh e Methanol [extracellular space] <-> meoh c Methanol [cytosol] | several | - | - | -
MEOHtrpp__cytop: meoh p⇌meoh c | meoh p Methanol [periplasm] <-> meoh c Methanol [cytosol] | several | - | - | -
EX_malt_e__cytop: malt_e⇌ | malt e Maltose C12H22O11 [extracellular space] -> malt_e_Maltose C12H22O11_C12H22O11 [outside] | several | - | - | -
EX_ttdcea_e__cytop: ttdcea_e⇌ | ttdcea e Tetradecenoate (n-C14:1) [extracellular space] -> ttdcea_e_Tetradecenoate (n-C14:1)_C14H25O2 [outside] | several | - | - | -
OMCPPCI2__cytop: omclr e+ppc1o p→omclo e+ppc1r p | omclr e Outer Membrane Cytochrome c type reduced 1(low potential) [extracellular space] + ppc1o p Periplasmic cytochromes c type oxidized 1 [periplasm] -> ppc1r p Perimplasmic cytochromes c type reduced 1 [periplasm] + omclo e Outer Membrane Cytochrome c type oxidized (low potential) [extracellular space] | several | - | - | -
MALTTRabc__cytop: atp c+h2o c+malttr e→adp c+h c+malttr c+pi c | malttr e Maltotriose C18H32O16 [extracellular space] + atp c ATP C10H12N5O13P3 [cytosol] + h2o c H2O H2O [cytosol] -> pi c Phosphate [cytosol] + adp c ADP C10H12N5O10P2 [cytosol] + h c H+ [cytosol] + malttr c Maltotriose C18H32O16 [cytosol] | several | - | - | -
TARTR_D_Et__cytop: tartr D e⇌tartr D c | tartr D e D-tartrate [extracellular space] <-> tartr D c D-tartrate [cytosol] | several | - | - | -
FECRMabc__cytop: atp c+h2o c+fecrm e→adp c+fecrm c+h c+pi c | fecrm e Ferrichrome [extracellular space] + atp c ATP C10H12N5O13P3 [cytosol] + h2o c H2O H2O [cytosol] -> pi c Phosphate [cytosol] + adp c ADP C10H12N5O10P2 [cytosol] + h c H+ [cytosol] + fecrm c Ferrichrome [cytosol] | several | - | - | -
EX_g1p_e__cytop: g1p_e⇌ | g1p e D-Glucose 1-phosphate [extracellular space] -> g1p_e_D-Glucose 1-phosphate_C6H11O9P [outside] | several | - | - | -
SALCt__cytop: salc e⇌salc c | salc e Salicylate [extracellular space] <-> salc c Salicylate [cytosol] | several | - | - | -
EX_ddca_e__cytop: ddca_e⇌ | ddca e Dodecanoate (n-C12:0) [extracellular space] -> ddca_e_Dodecanoate (n-C12:0)_C12H23O2 [outside] | several | - | - | -
EX_unknown_cbl1deg_e__cytop: unknown cbl1deg e⇌ | unknown cbl1deg e Unknown degradation product of cbl1 for adocbl-HBI synthesis [extracellular space] -> unknown_cbl1deg_e_Unknown degradation product of cbl1 for adocbl-HBI synthesis_C14H16N2O6P1 [outside] | several | - | - | -
METSOX1abc__cytop: atp c+h2o c+metsox S L e→adp c+h c+metsox S L c+pi c | atp c ATP C10H12N5O13P3 [cytosol] + h2o c H2O H2O [cytosol] + metsox S L e L-Methionine Sulfoxide [extracellular space] -> pi c Phosphate [cytosol] + adp c ADP C10H12N5O10P2 [cytosol] + h c H+ [cytosol] + metsox S L c L-Methionine Sulfoxide [cytosol] | several | - | WP_004088203 | -
UREAt__cytop: urea e⇌urea c | urea e Urea CH4N2O [extracellular space] <-> urea c Urea CH4N2O [cytosol] | several | - | WP_004088277 | -
3MBt4pp__cytop: na1 p+3mb p→na1 c+3mb c | 3mb p 3-Methylbutanoic acid [periplasm] + na1 p Sodium [periplasm] -> na1 c Sodium [cytosol] + 3mb c 3-Methylbutanoic acid [cytosol] | several | - | WP_004088287 | -
PS120abcpp__cytop: atp c+h2o c+ps120 c→adp c+h c+pi c+ps120 p | ps120 c Phosphatidylserine (didodecanoyl, n-C12:0) [cytosol] + atp c ATP C10H12N5O13P3 [cytosol] + h2o c H2O H2O [cytosol] -> pi c Phosphate [cytosol] + ps120 p Phosphatidylserine (didodecanoyl, n-C12:0) [periplasm] + adp c ADP C10H12N5O10P2 [cytosol] + h c H+ [cytosol] | several | - | WP_004090317 or WP_004089264 | -
EX_gly_pro__L_e__cytop: gly pro L e⇌ | gly pro L e Gly pro L C7H12N2O3 [extracellular space] -> gly_pro__L_e_Gly pro L C7H12N2O3_C7H12N2O3 [outside] | several | - | - | -
ACCOAT__cytop: accoa c→accoa w | accoa c Acetyl-CoA [cytosol] -> accoa w Acetyl-CoA [wildtype staph aureus] | several | - | - | -
SALCpts__cytop: pep c+salcn e→pyr c+salcn6p c | salcn e Salicin C13H18O7 [extracellular space] + pep c Phosphoenolpyruvate [cytosol] -> salcn6p c Salicin 6-phosphate [cytosol] + pyr c Pyruvate [cytosol] | several | - | - | -
EX_12methedec_e__cytop: 12methedec_e⇌ | 12methedec e 12methedecACP c [extracellular space] -> 12methedec_e_12methedecACP c_C26H49N2O8PRS [outside] | several | - | - | -
MPTG__cytop: 2.0uaagmda c→2.0h c+2.0udcpdp c+murein5p5p p | 2 uaagmda c Undecaprenyl-diphospho-N-acetylmuramoyl-(N-acetylglucosamine)-L-ala-D-glu-meso-2,6-diaminopimeloyl-D-ala-D-ala [cytosol] -> 2 h c H+ [cytosol] + murein5p5p p Two linked disacharide pentapeptide murein units (uncrosslinked, middle of chain) [periplasm] + 2 udcpdp c Undecaprenyl diphosphate [cytosol] | several | - | WP_011098289 or WP_012382725 | -
MNL1P_Et__cytop: mnl1p e⇌mnl1p c | mnl1p e D-Mannitol 1-phosphate [extracellular space] <-> mnl1p c D-Mannitol 1-phosphate [cytosol] | several | - | - | -
MOBDabcpp__cytop: atp c+h2o c+mobd p→adp c+h c+mobd c+pi c | atp c ATP C10H12N5O13P3 [cytosol] + h2o c H2O H2O [cytosol] + mobd p Molybdate [periplasm] -> pi c Phosphate [cytosol] + adp c ADP C10H12N5O10P2 [cytosol] + h c H+ [cytosol] + mobd c Molybdate [cytosol] | several | 3.6.3.29 | - | -
GCALDt__cytop: gcald e⇌gcald c | gcald e Glycolaldehyde [extracellular space] <-> gcald c Glycolaldehyde [cytosol] | several | - | - | -
2OBUT_Et__cytop: 2obut e⇌2obut c | 2obut e 2-Oxobutanoate [extracellular space] <-> 2obut c 2-Oxobutanoate [cytosol] | several | - | - | -
GLYMETtr__cytop: atp c+h2o c+gly met e→adp c+h c+pi c+gly met c | gly met e Gly-Met [extracellular space] + atp c ATP C10H12N5O13P3 [cytosol] + h2o c H2O H2O [cytosol] -> pi c Phosphate [cytosol] + adp c ADP C10H12N5O10P2 [cytosol] + h c H+ [cytosol] + gly met c Gly-Met [cytosol] | several | - | WP_004572910 | -
ETHSO3abcpp__cytop: atp c+h2o c+ethso3 p→adp c+ethso3 c+h c+pi c | ethso3 p Ethanesulfonate [periplasm] + atp c ATP C10H12N5O13P3 [cytosol] + h2o c H2O H2O [cytosol] -> ethso3 c Ethanesulfonate [cytosol] + pi c Phosphate [cytosol] + adp c ADP C10H12N5O10P2 [cytosol] + h c H+ [cytosol] | several | - | - | -
GLCpts__cytop: pep c+glc D e→g6p c+pyr c | glc D e D-Glucose [extracellular space] + pep c Phosphoenolpyruvate [cytosol] -> pyr c Pyruvate [cytosol] + g6p c D-Glucose 6-phosphate [cytosol] | several | - | - | -
EX_thymd_e__cytop: thymd_e⇌ | thymd e Thymidine C10H14N2O5 [extracellular space] -> thymd_e_Thymidine C10H14N2O5_C10H14N2O5 [outside] | several | - | - | -
BUTt4pp__cytop: but p+na1 p→but c+na1 c | na1 p Sodium [periplasm] + but p Butyrate (n-C4:0) [periplasm] -> but c Butyrate (n-C4:0) [cytosol] + na1 c Sodium [cytosol] | several | - | WP_004088287 | -
XYLTt__cytop: xylt e⇌xylt c | xylt e Xylitol C5H12O5 [extracellular space] <-> xylt c Xylitol C5H12O5 [cytosol] | several | - | - | -
GLYCLTt__cytop: glyclt e→glyclt c | glyclt e Glycolate C2H3O3 [extracellular space] -> glyclt c Glycolate C2H3O3 [cytosol] | several | - | - | -
EX_3amp_e__cytop: 3amp_e⇌ | 3amp e 3 AMP C10H12N5O7P [extracellular space] -> 3amp_e_3 AMP C10H12N5O7P_C10H12N5O7P [outside] | several | - | - | -
MALTHXabc__cytop: atp c+h2o c+malthx e→adp c+h c+malthx c+pi c | malthx e Maltohexaose [extracellular space] + atp c ATP C10H12N5O13P3 [cytosol] + h2o c H2O H2O [cytosol] -> pi c Phosphate [cytosol] + adp c ADP C10H12N5O10P2 [cytosol] + h c H+ [cytosol] + malthx c Maltohexaose [cytosol] | several | - | - | -
abcWTA__cytop: WTA40r glcnac c→WTA40r glcnac w | WTA40r glcnac c [2-(betaGlcNac)-Rbo-P]n-[2-(alphaGlcNac)-Rbo-P]-Gro-P-Gro-P-ManNAc-GlcNAc-PP-undecaprenol [cytosol] -> WTA40r glcnac w [2-(betaGlcNac)-Rbo-P]n-[2-(alphaGlcNac)-Rbo-P]-Gro-P-Gro-P-ManNAc-GlcNAc-PP-undecaprenol [wildtype staph aureus] | several | - | - | -
O2t__cytop: o2 e⇌o2 c | o2 e O2 O2 [extracellular space] <-> o2 c O2 O2 [cytosol] | several | - | - | -
EX_hdcea_e__cytop: hdcea_e⇌ | hdcea e Hexadecenoate (n-C16:1) [extracellular space] -> hdcea_e_Hexadecenoate (n-C16:1)_C16H29O2 [outside] | several | - | - | -
EX_glyclt_e__cytop: glyclt_e⇌ | glyclt e Glycolate C2H3O3 [extracellular space] -> glyclt_e_Glycolate C2H3O3_C2H3O3 [outside] | several | - | - | -
EX_lcts_e__cytop: lcts_e⇌ | lcts e Lactose C12H22O11 [extracellular space] -> lcts_e_Lactose C12H22O11_C12H22O11 [outside] | several | - | - | -
EX_ocdca_e__cytop: ocdca_e⇌ | ocdca e Octadecanoate (n-C18:0) [extracellular space] -> ocdca_e_Octadecanoate (n-C18:0)_C18H35O2 [outside] | several | - | - | -
PGP141abcpp__cytop: atp c+h2o c+pgp141 c→adp c+h c+pi c+pgp141 p | pgp141 c Phosphatidylglycerophosphate (ditetradec-7-enoyl, n-C14:1) [cytosol] + atp c ATP C10H12N5O13P3 [cytosol] + h2o c H2O H2O [cytosol] -> pi c Phosphate [cytosol] + adp c ADP C10H12N5O10P2 [cytosol] + h c H+ [cytosol] + pgp141 p Phosphatidylglycerophosphate (ditetradec-7-enoyl, n-C14:1) [periplasm] | several | - | WP_004090317 or WP_004089264 | -
DHAPtr__cytop: dhap e⇌dhap c | dhap e Dihydroxyacetone phosphate [extracellular space] <-> dhap c Dihydroxyacetone phosphate [cytosol] | several | - | - | -
UDCPDPw__cytop: h2o c+udcpdp w→h c+pi c+udcpp w | udcpdp w Undecaprenyl diphosphate [wildtype staph aureus] + h2o c H2O H2O [cytosol] -> pi c Phosphate [cytosol] + h c H+ [cytosol] + udcpp w Undecaprenyl phosphate [wildtype staph aureus] | several | - | WP_004572826 | -
UDCPPtppw__cytop: udcpp w→udcpp c | udcpp w Undecaprenyl phosphate [wildtype staph aureus] -> udcpp c Undecaprenyl phosphate [cytosol] | several | - | - | -
MALTpts__cytop: pep c+malt e→malt6p c+pyr c | pep c Phosphoenolpyruvate [cytosol] + malt e Maltose C12H22O11 [extracellular space] -> pyr c Pyruvate [cytosol] + malt6p c Maltose 6'-phosphate [cytosol] | several | - | - | -
TREpts__cytop: pep c+tre e→pyr c+tre6p c | tre e Trehalose [extracellular space] + pep c Phosphoenolpyruvate [cytosol] -> pyr c Pyruvate [cytosol] + tre6p c Alpha,alpha'-Trehalose 6-phosphate [cytosol] | several | 2.7.1.69 | - | -
TRE6P_Et__cytop: tre6p e⇌tre6p c | tre6p e Alpha,alpha'-Trehalose 6-phosphate [extracellular space] <-> tre6p c Alpha,alpha'-Trehalose 6-phosphate [cytosol] | several | - | - | -
GM2LIPAabctex__cytop: atp c+h2o c+gm2lipa p→adp c+h c+pi c+gm2lipa e | gm2lipa p 4-Amino-4-deoxy-L-arabinose modified core oligosaccharide lipid A (G. metallireducens, variant 2) [periplasm] + atp c ATP C10H12N5O13P3 [cytosol] + h2o c H2O H2O [cytosol] -> pi c Phosphate [cytosol] + adp c ADP C10H12N5O10P2 [cytosol] + h c H+ [cytosol] + gm2lipa e 4-Amino-4-deoxy-L-arabinose modified core oligosaccharide lipid A (G. metallireducens, variant 2) [extracellular space] | several | - | - | -